Sulfur metabolism in Escherichia coli KTE46
Subsystem of AGORA2 Escherichia coli KTE46, a genome-scale metabolic model of Escherichia coli KTE46, version 2.01. It holds 15 reactions and 22 genes.

reaction | equation | compartment | EC | gene rule | PMID
S-Alkyl-L-cysteine S-oxide alkyl-sulfenate-lyase | S-Alkyl-L-cysteine S-oxide <-> 2-aminoacrylic acid + Alkyl sulfenate | cytosol | - | A1S1_RS08045 or WP_001581020.1 | -
Adenosine phosphosulfate reductase (Menaquinol) | Menaquinol 8 + Phosphoadenosine phosphosulfate -> 2 H+ + Menaquinone 8 + adenosine 3,5-bismonophosphate(4-) + Sulfite | cytosol | 1.8.4.8 | 1182653.3.2778_12.peg | -
3-Phosphoadenylylsulfate:triglucosyl-1-O-alkyl-2-O-acylglycerol 6-sulfotransferase | alpha-D-Glucosyl-1,6-alpha-D-glucosyl-1,6-alpha-D-glucosyl-1,3-1-O- alkyl-2-O-acylglycerol + Phosphoadenosine phosphosulfate <-> 6-Sulfo-alpha-D-glucosyl-1,6-alpha-D-glucosyl-1,6-alpha-D-glucosyl- 1,3-1-O-alkyl-2-O-acylglycerol + H+ + adenosine 3,5-bismonophosphate(4-) | cytosol | - | WP_000459862.1 | -
sulfite reductase (NADPH2) | 5 H+ + 3 NADPH + Sulfite -> 3 H2O + Hydrogen sulfide + 3 NADP+ | cytosol | 1.8.1.2 | 1182653.3.2779_14.peg or 1182653.3.2780_15.peg | -
Thiosulfate thiol sulfurtransferase | 2 Reduced glutathione + thiosulfate(2-) <-> Oxidized glutathione + Hydrogen sulfide + Sulfite | cytosol | - | WP_000144575.1 | -
Thiosulfate Sulfurtransferase | hydrogen cyanide + thiosulfate(2-) <-> H+ + Sulfite + thiocyanate | cytosol | 2.8.1.1 | A1S1_RS06020 | -
thiol-containing-reductant:hydroperoxide oxidoreductase | 2 Aryl thiol + Hydroperoxide <-> H2O + alcohol + Oxidized thiol-containing reductant (R-S-S-R) | cytosol | - | WP_001068682.1 | -
2-mercaptoethanesulfonate,acetoacetate:NADP+ oxidoreductase | Acetoacetate + Coenzyme M + NADP+ <-> CO2 + NADPH + 2-(2-Oxopropylthio)ethanesulfonate | cytosol | - | WP_000537432.1 | -
S-Methyl-3-phospho-1-thio-D-glycerate phosphohydrolase | H2O + S-Methyl-3-phospho-1-thio-D-glycerate <-> H+ + S-Methyl-1-thio-D-glycerate + phosphate | cytosol | - | WP_001031712.1 or A1S1_RS06215 | -
Sulfoacetaldehyde acetyltransferase | phosphate + Sulfoacetaldehyde -> Acetyl phosphate + H+ + Sulfite | cytosol | 2.3.3.15 | A1S1_RS21415 or WP_001285906.1 | -
Sulfate adenyltransferase | ATP + GTP + H2O + sulfate -> 5-adenylyl sulfate(2-) + GDP + phosphate + Diphosphate | cytosol | 2.7.7.4 | A1S1_RS09420 and (A1S1_RS09415 or WP_000372392.1) | -
Taurine dioxygenase | 2-Oxoglutarate + O2 + Taurine -> Aminoacetaldehyde + CO2 + H+ + Sulfite + Succinate | cytosol | 1.14.11.17 | A1S1_RS21315 | -
FMN-dependent monooxygenase taurine | Reduced FMN + O2 + Taurine -> Aminoacetaldehyde + FMN + H2O + H+ + Sulfite | cytosol | - | A1S1_RS18605 or WP_000055975.1 | -
AMP,sulfite:thioredoxin-disulfide oxidoreductase(adenosine-5-phosphosulfate-forming) | H2O + Phosphoadenosine phosphosulfate + Reduced thioredoxin -> AMP + 2 H+ + phosphate + Sulfite + Oxidized thioredoxin | cytosol | 1.8.4.10 | unknown gene and A1S1_RS09400 | -
Thioredoxin reductase (EC 1.8.1.9) | H+ + NADPH + Oxidized thioredoxin <-> NADP+ + Reduced thioredoxin | cytosol | 1.8.1.9 | A1S1_RS18815 | -

Genes: A1S1_RS08045, WP_001581020.1, 1182653.3.2778_12.peg, WP_001068682.1, WP_000537432.1, WP_001031712.1, A1S1_RS06215, A1S1_RS09400, A1S1_RS21415, WP_001285906.1, A1S1_RS09420, A1S1_RS09415, WP_000372392.1, 1182653.3.2779_14.peg, 1182653.3.2780_15.peg, A1S1_RS21315, A1S1_RS18605, WP_000055975.1, WP_000459862.1, A1S1_RS06020, A1S1_RS18815, WP_000144575.1